AGORA 1.03 Clostridium botulinum Bf: Nucleotide salvage pathway
Organism: Clostridium botulinum Bf
4 reactions and 7 genes.

1. Adenine Phosphoribosyltransferase, EC 2.4.2.7, 2.4.2.8
   Adenine + 5-Phospho-alpha-D-ribose 1-diphosphate => AMP + Diphosphate  (cytosol)
   Genes: g.1519.peg.3879 or g.1519.peg.3747

2. Guanine Phosphoribosyltransferase, EC 2.4.2.22, 2.4.2.7, 2.4.2.8
   Guanine + 5-Phospho-alpha-D-ribose 1-diphosphate => GMP + Diphosphate  (cytosol)
   Genes: g.1519.peg.1070 or g.1519.peg.3039

3. Hypoxanthine Phosphoribosyltransferase (Hypoxanthine), EC 2.4.2.8
   Hypoxanthine + 5-Phospho-alpha-D-ribose 1-diphosphate => IMP + Diphosphate  (cytosol)
   Genes: g.1519.peg.1070 or g.1519.peg.3039

4. uracil phosphoribosyltransferase, EC 2.4.2.9
   5-Phospho-alpha-D-ribose 1-diphosphate + uracil => Diphosphate + UMP  (cytosol)
   Genes: (g.1519.peg.523 or g.1519.peg.2981) and (g.1519.peg.2981 or g.1519.peg.625 or g.1519.peg.523)